One subsystem of Homo sapiens (matthiaskoenig/cy3sbml), a genome-scale metabolic model of Homo sapiens: 7 reactions and 4 genes.
The model file names no subsystems; reactions are grouped by the subsystem or pathway that their identifiers have in BiGG, VMH, KEGG or MetaCyc, so a group may be only a fragment of its pathway.

1. NADP nucleosidase, EC 3.2.2.6
   H2O + Nicotinamide adenine dinucleotide phosphate -> Nicotinamide + H+ + ADPribose 2'-phosphate  (cytosol)

2. R purine nucleoside - phosphorylase, EC 2.4.2, 2.4.2.1
   Phosphate + N-Ribosylnicotinamide <-> Nicotinamide + H+ + alpha-D-Ribose 1-phosphate  (cytosol)
   Genes: Np_AT1

3. Nucleotide phosphatase, EC 2.4.2.1
   H+ + alpha-D-Ribose 1-phosphate + Nicotinate -> Phosphate + Nicotinate D-ribonucleoside  (cytosol)
   Genes: Np_AT1

4. Nicotinate D-ribonucleotide synthase (ATP), EC 2.7.1.173
   Nicotinate D-ribonucleoside + ATP -> Nicotinate D-ribonucleotide + H+ + ADP  (cytosol)

5. 5'-nucleotidase, EC 3.1.3.-, 3.1.3.5
   H2O + Nicotinate D-ribonucleotide -> Phosphate + Nicotinate D-ribonucleoside  (cytosol)
   Genes: Nt5C2_AT1

6. Nicotinate-mononucleotide adenylyltransferase, EC 6.3.5.1
   H2O + ATP + L-Glutamine + Deamino-NAD+ -> Diphosphate + L-Glutamate + H+ + Nicotinamide adenine dinucleotide + AMP  (cytosol)
   Genes: Nadsyn1_AT1

7. Nicotinamide ribonucleotide phosphohydrolase, EC 3.1.3.-, 3.1.3.5
   H2O + NMN -> Phosphate + N-Ribosylnicotinamide  (cytosol)
   Genes: Nt5C_AT1

Genes: Nadsyn1_AT1, Np_AT1, Nt5C2_AT1, Nt5C_AT1

Subsystem: NAD Metabolism